One subsystem of bin1 (pavan-kumar-s/community_modelling), a genome-scale metabolic model of an organism or community that the file does not name: 8 reactions and 8 genes.

- H2O + GSH → L-Glutamate + Cys-Gly in the cytosol. glutathione gamma-glutamylaminopeptidase (EC 3.4.19.13), encoded by NODE_8_197304_198917. KEGG R00494; MetaNetX MNXR100136.
- H2O + L-Cysteine → H+ + Pyruvate + NH3 + H2S in the cytosol. L-Cysteine hydrogen-sulfide-lyase (deaminating; pyruvate-forming) (EC 4.4.1.13, 4.4.1.6, 4.4.1.8), encoded by NODE_1_1322808_1323977 or NODE_1_1155642_1157003 or NODE_1_1157031_1158164 or NODE_1_1480592_1482124 or NODE_2_492049_493233 or NODE_35_25055_23901 or NODE_3_203391_202396. KEGG R00782; MetaNetX MNXR96994.
- H2O + L-Cystine ⇌ Pyruvate + NH3 + Thiocysteine in the cytosol. L-Cystine L-Cysteine-lyase (deaminating) (EC 4.4.1.13, 4.4.1.6, 4.4.1.8), encoded by NODE_1_1322808_1323977 or NODE_1_1155642_1157003 or NODE_1_1157031_1158164 or NODE_1_1480592_1482124 or NODE_2_492049_493233 or NODE_35_25055_23901 or NODE_3_203391_202396. KEGG R02408; MetaNetX MNXR96943.
- H2O + Cystathionine → Pyruvate + NH3 + Homocysteine in the cytosol. Cystathionine L-homocysteine-lyase (deaminating) (EC 4.4.1.13, 4.4.1.6, 4.4.1.8), encoded by NODE_1_1322808_1323977 or NODE_1_1155642_1157003 or NODE_1_1157031_1158164 or NODE_1_1480592_1482124 or NODE_2_492049_493233 or NODE_35_25055_23901.
- H2O + Selenocystathionine → Pyruvate + NH3 + Selenohomocysteine in the cytosol. Selenocystathionine L-homocysteine-lyase (deaminating) (EC 4.4.1.13, 4.4.1.6, 4.4.1.8), encoded by NODE_1_1322808_1323977 or NODE_1_1155642_1157003 or NODE_1_1157031_1158164 or NODE_1_1480592_1482124 or NODE_2_492049_493233 or NODE_35_25055_23901. KEGG R04941; MetaNetX MNXR104316.
- H2O + H+ + S-Alkyl-L-cysteine → Pyruvate + NH3 + Alkyl thiol in the cytosol. S-Alkyl-L-cysteine alkylthiol-lyase (deaminating) (EC 4.4.1.13, 4.4.1.6, 4.4.1.8), encoded by NODE_1_1322808_1323977 or NODE_1_1155642_1157003 or NODE_1_1157031_1158164 or NODE_1_1480592_1482124 or NODE_2_492049_493233 or NODE_35_25055_23901. KEGG R02953; MetaNetX MNXR107849.
- H2O + H+ + S-Aryl-L-cysteine → Pyruvate + NH3 + RSH in the cytosol. RS-CH2-CH(NH3+)COO- thiol-lyase (deaminating) (EC 4.4.1.13, 4.4.1.6, 4.4.1.8), encoded by NODE_1_1322808_1323977 or NODE_1_1155642_1157003 or NODE_1_1157031_1158164 or NODE_1_1480592_1482124 or NODE_2_492049_493233 or NODE_35_25055_23901. KEGG R03528; MetaNetX MNXR108231.
- H2O + (2R)-2-azaniumyl-4-{[(2R)-2-azaniumyl-2-carboxylatoethyl]sulfanyl}butanoate → Pyruvate + NH3 + Homocysteine in the cytosol. L-cystathionine L-homocysteine-lyase (deaminating; pyruvate-forming) (EC 4.4.1.13, 4.4.1.6, 4.4.1.8), encoded by NODE_1_1322808_1323977 or NODE_1_1155642_1157003 or NODE_1_1157031_1158164 or NODE_1_1480592_1482124 or NODE_2_492049_493233 or NODE_35_25055_23901.

Subsystem: felinine and 3-methyl-3-sulfanylbutan-1-ol biosynthesis